gluconeogenesis III in Coprobacillus cateniformis
Subsystem of Generated by homology with MetaCyc database (JunGeng/Microbiota-D3), a genome-scale metabolic model of Coprobacillus cateniformis. It holds 7 reactions and 8 genes.

reaction | equation | compartment | EC | gene rule | PMID
fructose-bisphosphate aldolase;fructose-1,6-bisphosphate aldolase;D-fructose-1,6-bisphosphate D-glyceraldehyde-3-phosphate-lyase (glycerone-phosphate-forming);fructose bisphosphate aldolase;D-fructose 1,6-bisphosphate aldolase | beta-D-fructose 1,6-bisphosphate <-> glycerone phosphate + D-glyceraldehyde 3-phosphate | system | 4.1.2.13 | fba | -
triose phosphate isomerase;D-glyceraldehyde-3-phosphate aldose-ketose-isomerase;triosephosphate isomerase;triose-phosphate isomerase | D-glyceraldehyde 3-phosphate <-> glycerone phosphate | system | 5.3.1.1 | tpiA | -
glyceraldehyde-3-phosphate dehydrogenase;NAD-dependent glyceraldehyde-3-phosphate dehydrogenase;NAD+-dependent glyceraldehyde-3-phosphate dehydrogenase;glyceraldehyde 3-phosphate dehydrogenase | D-glyceraldehyde 3-phosphate + NAD+ + phosphate <-> 3-phospho-D-glyceroyl-phosphate + NADH + H+ | system | 1.2.1.12 | gap | -
phosphoglycerate kinase;3-phosphoglycerate kinase | ATP + 3-phospho-D-glycerate <-> ADP + 3-phospho-D-glyceroyl-phosphate | system | 2.7.2.3 | HMPREF0273_RS0113130 | -
enolase;phosphoglycerate enolase;phosphopyruvate hydratase | 2-phospho-D-glycerate <-> phosphoenolpyruvate + H2O | system | 4.2.1.11 | eno or eno | -
pyruvate carboxylase | ATP + hydrogencarbonate + pyruvate -> ADP + oxaloacetate + H+ + phosphate | system | 6.4.1.1 | accC | -
phosphohexose isomerase;phosphoglucose isomerase;glucose-6-phosphate isomerase;Glucose-6-phosphate isomerase;glucose 6-phosphate isomerase | D-glucose-6-phosphate <-> beta-D-fructofuranose 6-phosphate | system | 5.3.1.9 | HMPREF0273_RS0113305 or WP_054325396.1 | -